Streptomycin biosynthesis in Acidobacterium capsulatum (strain ATCC 51196 / DSM 11244 / JCM 7670)
Subsystem of Path2Models BMID000000141393, a genome-scale metabolic model of Acidobacterium capsulatum (strain ATCC 51196 / DSM 11244 / JCM 7670). It holds 7 reactions and 15 genes.
The model assigns no subsystems; reactions are grouped by the KEGG pathway of their KEGG reaction, so a group may be only a fragment of its pathway. Arrows are two-way because the pipeline did not curate directions.

reaction | equation | compartment | EC | gene rule | PMID
MNXR2720_i: ATP:D-glucose 6-phosphotransferase | H(+) + beta-D-glucose 6-phosphate(2-) + ADP <-> ATP + D-glucopyranose | intracellular | 2.7.1.1, 2.7.1.2 | ACP_0788 or ACP_2282 | -
MNXR60386_i: 1D-myo-inositol-3-phosphate lyase (isomerizing) | beta-D-glucose 6-phosphate(2-) <-> 1D-myo-inositol 3-phosphate(2-) | intracellular | 5.5.1.4 | ACP_0705 or MetaCyc_GKF4_690_MONOMER | -
MNXR3546_i: 1D-myo-Inositol 3-phosphate phosphohydrolase | H2O + 1D-myo-inositol 3-phosphate(2-) <-> myo-inositol + phosphate | intracellular | 3.1.3.25 | ACP_0947 or MetaCyc_GKF4_928_MONOMER | -
MNXR19172_i: dTDP-6-deoxy-L-talose:NADP+ 4-oxidoreductase | H(+) + dTDP-4-dehydro-6-deoxy-L-mannose(2-) + NADPH <-> NADP(+) + dTDP-6-deoxy-beta-L-mannose | intracellular | 1.1.1.133, 1.1.1.134 | ACP_1867 or MetaCyc_GKF4_1829_MONOMER | -
MNXR20325_i: dTDP-4-dehydro-6-deoxy-D-glucose 3,5-epimerase | dTDP-4-dehydro-6-deoxy-L-mannose(2-) <-> dTDP-4-dehydro-6-deoxy-alpha-D-glucose | intracellular | 5.1.3.13 | ACP_1868 or MetaCyc_GKF4_1830_MONOMER | -
MNXR5009_i: dTDPglucose 4,6-hydro-lyase | H2O + dTDP-4-dehydro-6-deoxy-alpha-D-glucose <-> dTDP-alpha-D-glucose | intracellular | 4.2.1.46 | ACP_1870 or ACP_3115 or MetaCyc_GKF4_1832_MONOMER | -
MNXR31449_i: dTTP:alpha-D-glucose-1-phosphate thymidylyltransferase | H(+) + diphosphate(3-) + dTDP-alpha-D-glucose <-> H(+) + dTTP(3-) + alpha-D-glucose 1-phosphate(2-) | intracellular | 2.7.7.24, 2.7.7.33 | ACP_1869 or MetaCyc_GKF4_1831_MONOMER | -

Genes: ACP_0788, ACP_2282, ACP_0947, MetaCyc_GKF4_928_MONOMER, ACP_0705, MetaCyc_GKF4_690_MONOMER, ACP_1867, MetaCyc_GKF4_1829_MONOMER, ACP_1868, MetaCyc_GKF4_1830_MONOMER, ACP_1870, ACP_3115, MetaCyc_GKF4_1832_MONOMER, ACP_1869, MetaCyc_GKF4_1831_MONOMER